One subsystem of MAG1 (Sahak212/metabolic_models), a genome-scale metabolic model of an organism or community that the file does not name: 7 reactions and 6 genes.

reaction | equation | compartment | EC | gene rule | PMID
3-oxopropanoate:NADP+ oxidoreductase (CoA-malonylating) | NADP + CoA + 3-Oxopropanoate ⇌ H+ + NADPH + Malonyl-CoA | cytosol | 1.2.1.75 | gnl_Prokka_MAG1_2_36964_37983 | -
Propanoyl-CoA:carbon-dioxide ligase (ADP-forming) | ATP + H2CO3 + Propionyl-CoA → H+ + ADP + Phosphate + D-methylmalonyl-CoA | cytosol | 6.4.1.3 | gnl_Prokka_MAG1_2_508560_507109 | -
Acetyl-CoA carbon-dioxide ligase | Acetyl-CoA + carboxybiotin → Malonyl-CoA + BIOT | cytosol | 2.1.3.15 | gnl_Prokka_MAG1_2_508560_507109 | -
butanoyl-CoA:carbon-dioxide ligase (ADP-forming) | 4 H+ + ATP + H2CO3 + Butyryl-CoA → ADP + Phosphate + Ethylmalonyl-CoA | cytosol | 6.4.1.3 | gnl_Prokka_MAG1_2_508560_507109 | -
3-hydroxypropionate:CoA ligase (AMP-forming) | ATP + CoA + Hydracrylic acid → AMP + PPi + 3-Hydroxypropanoyl-CoA | cytosol | 6.2.1.36 | gnl_Prokka_MAG1_2_780874_782766 or gnl_Prokka_MAG1_2_66796_68646 or gnl_Prokka_MAG1_2_452928_451363 or gnl_Prokka_MAG1_2_134096_135685 | -
biotin-carboxyl-carrier-protein:carbon-dioxide ligase (ADP-forming) | ATP + H2CO3 + Holo-[carboxylase] → H+ + ADP + Phosphate + Carboxybiotin-carboxyl-carrier protein | cytosol | 6.3.4.14 | gnl_Prokka_MAG1_2_508560_507109 | -
Acetyl-CoA:carbon-dioxide ligase (ADP-forming) | Acetyl-CoA + Carboxybiotin-carboxyl-carrier protein → Malonyl-CoA + Holo-[carboxylase] | cytosol | 2.1.3.15 | gnl_Prokka_MAG1_2_508560_507109 | -

Genes: gnl_Prokka_MAG1_2_36964_37983, gnl_Prokka_MAG1_2_508560_507109, gnl_Prokka_MAG1_2_780874_782766, gnl_Prokka_MAG1_2_66796_68646, gnl_Prokka_MAG1_2_452928_451363, gnl_Prokka_MAG1_2_134096_135685

Subsystem: 3-hydroxypropanoate cycle